tRNA charging in Bacteroides ovatus
Subsystem of Generated by homology with MetaCyc database (JunGeng/Microbiota-D3), a genome-scale metabolic model of Bacteroides ovatus. It holds 17 reactions and 17 genes.

- ATP + L-lysine + LYS-tRNAs -> AMP + Charged-LYS-tRNAs + diphosphate in the system. lysinemdashtRNA ligase (EC 6.1.1.6), encoded by lysS [WP_004299379.1].
- ATP + L-valine + VAL-tRNAs -> AMP + Charged-VAL-tRNAs + diphosphate in the system. valinemdashtRNA ligase (EC 6.1.1.9), encoded by Bovatus_RS22505 [WP_004301852.1].
- ATP + L-threonine + THR-tRNAs -> AMP + Charged-THR-tRNAs + diphosphate in the system. threoninemdashtRNA ligase (EC 6.1.1.3), encoded by thrS [WP_004297531.1].
- ATP + L-glutamate + GLT-tRNAs -> AMP + Charged-GLT-tRNAs + diphosphate in the system. glutamatemdashtRNA ligase;glutamyl-tRNAGlu synthetase (EC 6.1.1.17), encoded by gltX [WP_004296373.1].
- L-asparagine + ASN-tRNAs + ATP -> AMP + Charged-ASN-tRNAs + diphosphate in the system. asparaginemdashtRNA ligase;asparaginyl-tRNA synthetase (EC 6.1.1.22), encoded by asnS [WP_004297192.1].
- ATP + ALA-tRNAs + L-methionine -> AMP + Charged-MET-tRNAs + diphosphate in the system. methioninemdashtRNA ligase (EC 6.1.1.10), encoded by metG [WP_004296589.1].
- ATP + L-tryptophan + TRP-tRNAs -> AMP + Charged-TRP-tRNAs + diphosphate in the system. tryptophanmdashtRNA ligase (EC 6.1.1.2), encoded by trpS [WP_004297181.1].
- ATP + L-glutamine + GLN-tRNAs -> AMP + Charged-GLN-tRNAs + diphosphate in the system. glutaminyl-tRNA synthetase;glutaminemdashtRNA ligase (EC 6.1.1.18), encoded by Bovatus_RS06575 [WP_004296654.1].
- ASP-tRNAs + ATP + L-aspartate -> AMP + Charged-ASP-tRNAs + diphosphate in the system. aspartyl-tRNAAsp synthetase;aspartatemdashtRNA ligase;aspartyl-tRNA synthetase (EC 6.1.1.12), encoded by aspS [WP_004318227.1].
- ATP + ALA-tRNAs + L-methionine -> AMP + L-methionyl-tRNA(fMet) + diphosphate in the system. methioninemdashtRNA ligase (EC 6.1.1.10), encoded by metG [WP_004296589.1].
- ALA-tRNAs + ATP + L-alanine -> AMP + Charged-ALA-tRNAs + diphosphate in the system. alaninemdashtRNA ligase (EC 6.1.1.7), encoded by alaS [WP_004301380.1].
- ATP + L-phenylalanine + PHE-tRNAs -> AMP + Charged-PHE-tRNAs + diphosphate in the system. phenylalaninemdashtRNA ligase (EC 6.1.1.20), encoded by pheT [WP_004295594.1] or pheS [WP_004300862.1].
- ATP + L-leucine + LEU-tRNAs -> AMP + Charged-LEU-tRNAs + diphosphate in the system. leucinemdashtRNA ligase (EC 6.1.1.4), encoded by leuS [WP_004298710.1].
- ATP + L-tyrosine + TYR-tRNAs -> AMP + Charged-TYR-tRNAs + diphosphate in the system. tyrosinemdashtRNA ligase (EC 6.1.1.1), encoded by tyrS [WP_004298913.1].
- ATP + L-serine + SER-tRNAs -> AMP + Charged-SER-tRNAs + diphosphate in the system. L-serine:tRNASer ligase (AMP-forming);seryl-tRNAser synthetase (EC 6.1.1.11), encoded by serS [WP_004301791.1].
- ATP + L-cysteine + CYS-tRNAs -> AMP + Charged-CYS-tRNAs + diphosphate in the system. cysteinemdashtRNA ligase (EC 6.1.1.16), encoded by cysS [WP_004298317.1].
- L-arginine + ARG-tRNAs + ATP -> AMP + Charged-ARG-tRNAs + diphosphate in the system. argininemdashtRNA ligase (EC 6.1.1.19), encoded by argS [WP_004296481.1].